Pathway: Biosynthesis of secondary metabolites - Brevundimonas sp. LM2 (part 3 of 3)
KEGG pathway brl01110
Organism: Brevundimonas sp. LM2 (Prokaryotes > Bacteria > Alphaproteobacteria > Brevundimonas)
Genes are placed on KEGG's reference pathway by orthology. The organism may not use every step.

Further reactions:
- 2-Polyprenyl-3-methyl-6-methoxy-1,4-benzoquinone <=> 2-Polyprenyl-3-methyl-5-hydroxy-6-methoxy-1,4-benzoquinone. 2-Polyprenyl-3-methyl-6-methoxy-1,4-benzoquinone + Reduced acceptor + Oxygen <=> 2-Polyprenyl-3-methyl-5-hydroxy-6-methoxy-1,4-benzoquinone + Acceptor + H2O (R08775, EC 1.14.13.-). Catalysed by 3-demethoxyubiquinol 3-hydroxylase: BZG35_17300.
- D-Fructose 1,6-bisphosphate <=> Glycerone phosphate + D-Glyceraldehyde 3-phosphate (R01068, EC 4.1.2.13). Catalysed by fructose-bisphosphate aldolase, class II: BZG35_13945.
- D-Glyceraldehyde 3-phosphate <=> Glycerone phosphate (R01015, EC 5.3.1.1). Catalysed by triosephosphate isomerase (TIM): BZG35_10465.
- D-Glyceraldehyde 3-phosphate <=> 3-Phospho-D-glyceroyl phosphate. D-Glyceraldehyde 3-phosphate + Orthophosphate + NAD+ <=> 3-Phospho-D-glyceroyl phosphate + NADH + H+ (R01061, EC 1.2.1.12). Catalysed by glyceraldehyde 3-phosphate dehydrogenase (phosphorylating): BZG35_13920.
- D-Glyceraldehyde 3-phosphate + D-Fructose 6-phosphate <=> D-Erythrose 4-phosphate + D-Xylulose 5-phosphate. D-Fructose 6-phosphate + D-Glyceraldehyde 3-phosphate <=> D-Erythrose 4-phosphate + D-Xylulose 5-phosphate (R01067, EC 2.2.1.1). Catalysed by transketolase: BZG35_13910.
- D-Glyceraldehyde 3-phosphate + Sedoheptulose 7-phosphate <=> D-Xylulose 5-phosphate + D-Ribose 5-phosphate. Sedoheptulose 7-phosphate + D-Glyceraldehyde 3-phosphate <=> D-Ribose 5-phosphate + D-Xylulose 5-phosphate (R01641, EC 2.2.1.1). Catalysed by transketolase: BZG35_13910.
- D-Ribose 5-phosphate <=> 5-Phospho-alpha-D-ribose 1-diphosphate. ATP + D-Ribose 5-phosphate <=> AMP + 5-Phospho-alpha-D-ribose 1-diphosphate (R01049, EC 2.7.6.1). Catalysed by ribose-phosphate pyrophosphokinase: BZG35_06570.
- D-Ribose 5-phosphate <=> D-Ribulose 5-phosphate (R01056, EC 5.3.1.6). Catalysed by ribose 5-phosphate isomerase A: BZG35_12790.
- D-Glyceraldehyde 3-phosphate + Sedoheptulose 7-phosphate <=> D-Erythrose 4-phosphate + D-Fructose 6-phosphate. Sedoheptulose 7-phosphate + D-Glyceraldehyde 3-phosphate <=> D-Erythrose 4-phosphate + D-Fructose 6-phosphate (R08575, EC 2.2.1.2). Catalysed by transaldolase: BZG35_02465.
- D-Fructose 6-phosphate <=> D-Fructose 1,6-bisphosphate. D-Fructose 1,6-bisphosphate + H2O <=> D-Fructose 6-phosphate + Orthophosphate (R00762, EC 3.1.3.11). Catalysed by fructose-1,6-bisphosphatase I: BZG35_16295; fructose-1,6-bisphosphatase II / sedoheptulose-1,7-bisphosphatase: BZG35_10285.
- 2-Oxoadipate <=> Glutaryl-CoA. 2-Oxoadipate + CoA + NAD+ <=> Glutaryl-CoA + CO2 + NADH + H+ (R01933, EC 1.2.1.-). Catalysed by dihydrolipoyl dehydrogenase: BZG35_02435, BZG35_09885, BZG35_17475; 2-oxoglutarate dehydrogenase E2 component (dihydrolipoamide succinyltransferase): BZG35_02715.
- Glutaryl-CoA <=> Crotonoyl-CoA. Glutaryl-CoA + Electron-transferring flavoprotein <=> Crotonoyl-CoA + Reduced electron-transferring flavoprotein + CO2 (R02488, EC 1.3.8.6). Catalysed by glutaryl-CoA dehydrogenase: BZG35_02740.
- Indole <=> L-Tryptophan. L-Serine + Indole <=> L-Tryptophan + H2O (R00674, EC 4.2.1.20). Catalysed by tryptophan synthase alpha chain: BZG35_15965; tryptophan synthase beta chain: BZG35_15970.
- Agmatine <=> N-Carbamoylputrescine. Agmatine + H2O <=> N-Carbamoylputrescine + Ammonia (R01416, EC 3.5.3.12). Catalysed by agmatine deiminase: BZG35_16110.
- Propanoyl-CoA <=> (S)-Methylmalonyl-CoA. ATP + Propanoyl-CoA + HCO3- <=> ADP + Orthophosphate + (S)-Methylmalonyl-CoA (R01859, EC 6.4.1.3). Catalysed by propionyl-CoA carboxylase alpha subunit: BZG35_08175; propionyl-CoA carboxylase beta subunit: BZG35_07045.
- Prephenate <=> 3-(4-Hydroxyphenyl)pyruvate. Prephenate + NAD+ <=> 3-(4-Hydroxyphenyl)pyruvate + CO2 + NADH + H+ (R01728, EC 1.3.1.12). Catalysed by prephenate dehydrogenase: BZG35_15355.
- Isocitrate <=> Oxalosuccinate. Isocitrate + NADP+ <=> Oxalosuccinate + NADPH + H+ (R01899, EC 1.1.1.42). Catalysed by isocitrate dehydrogenase: BZG35_14385.
- Oxalosuccinate <=> 2-Oxoglutarate. Oxalosuccinate <=> 2-Oxoglutarate + CO2 (R00268, EC 1.1.1.42). Catalysed by isocitrate dehydrogenase: BZG35_14385.
- (S)-Malate <=> Fumarate. (S)-Malate <=> Fumarate + H2O (R01082, EC 4.2.1.2). Catalysed by fumarate hydratase, class II: BZG35_10555.
- D-Glucose 1-phosphate <=> alpha-D-Glucose 6-phosphate (R00959, EC 5.4.2.2). Catalysed by phosphomannomutase / phosphoglucomutase: BZG35_00390.
- alpha-D-Glucose 6-phosphate <=> beta-D-Glucose 6-phosphate (R02739, EC 5.3.1.9). Catalysed by glucose-6-phosphate isomerase: BZG35_01125.
- beta-D-Glucose 6-phosphate <=> D-Glucono-1,5-lactone 6-phosphate. beta-D-Glucose 6-phosphate + NADP+ <=> D-Glucono-1,5-lactone 6-phosphate + NADPH + H+ (R02736, EC 1.1.1.363, 1.1.1.49). Catalysed by glucose-6-phosphate 1-dehydrogenase: BZG35_14735.
- D-Glucono-1,5-lactone 6-phosphate <=> 6-Phospho-D-gluconate. D-Glucono-1,5-lactone 6-phosphate + H2O <=> 6-Phospho-D-gluconate (R02035, EC 3.1.1.31). Catalysed by 6-phosphogluconolactonase: BZG35_14740.
- beta-D-Glucose 6-phosphate <=> D-Glucono-1,5-lactone 6-phosphate. beta-D-Glucose 6-phosphate + NAD+ <=> D-Glucono-1,5-lactone 6-phosphate + NADH + H+ (R10907, EC 1.1.1.363). Catalysed by glucose-6-phosphate 1-dehydrogenase: BZG35_14735.
- alpha-D-Glucose 6-phosphate <=> beta-D-Fructose 6-phosphate (R02740, EC 5.3.1.9). Catalysed by glucose-6-phosphate isomerase: BZG35_01125.
- alpha-D-Glucose 6-phosphate <=> D-Fructose 6-phosphate (R13199, EC 5.3.1.9). Catalysed by glucose-6-phosphate isomerase: BZG35_01125.
- D-Glucose 1-phosphate <=> D-Glucose 6-phosphate (R08639, EC 5.4.2.2). Catalysed by phosphomannomutase / phosphoglucomutase: BZG35_00390.
- D-Glucose 6-phosphate <=> D-Glucose. ATP + D-Glucose <=> ADP + D-Glucose 6-phosphate (R00299, EC 2.7.1.2). Catalysed by glucokinase: BZG35_14750.
- D-Glucono-1,5-lactone <=> D-Gluconic acid. D-Glucono-1,5-lactone + H2O <=> D-Gluconic acid (R01519, EC 3.1.1.17). Catalysed by gluconolactonase: BZG35_09830.
- D-Glucose 6-phosphate <=> D-Fructose 6-phosphate (R00771, EC 5.3.1.9). Catalysed by glucose-6-phosphate isomerase: BZG35_01125.
- 1D-myo-Inositol 3-phosphate <=> myo-Inositol. 1D-myo-Inositol 3-phosphate + H2O <=> myo-Inositol + Orthophosphate (R01187, EC 3.1.3.25). Catalysed by myo-inositol-1(or 4)-monophosphatase: BZG35_09300, BZG35_13045.
- alpha,alpha-Trehalose <=> D-Glucose. alpha,alpha-Trehalose + H2O <=> 2 D-Glucose (R00010, EC 3.2.1.28). Catalysed by alpha,alpha-trehalase: BZG35_16525, BZG35_16775.
- 1-Hydroxy-1,2-dihydrolycopene <=> 3,4-Dihydroanhydrorhodovibrin. 1-Hydroxy-1,2-dihydrolycopene + S-Adenosyl-L-methionine <=> 3,4-Dihydroanhydrorhodovibrin + S-Adenosyl-L-homocysteine (R07527, EC 2.1.1.210). Catalysed by demethylspheroidene O-methyltransferase: BZG35_15465.
- 3,4-Dihydroanhydrorhodovibrin <=> 3',4'-Dihydrorhodovibrin. 3,4-Dihydroanhydrorhodovibrin + H2O <=> 3',4'-Dihydrorhodovibrin (R07528, EC 4.2.1.131). Catalysed by carotenoid 1,2-hydratase: BZG35_15475.
- 3',4'-Dihydrorhodovibrin <=> 3,4,3',4'-Tetrahydrospirilloxanthin. 3',4'-Dihydrorhodovibrin + S-Adenosyl-L-methionine <=> 3,4,3',4'-Tetrahydrospirilloxanthin + S-Adenosyl-L-homocysteine (R07529, EC 2.1.1.210). Catalysed by demethylspheroidene O-methyltransferase: BZG35_15465.
- L-Homoserine <=> O-Succinyl-L-homoserine. Succinyl-CoA + L-Homoserine <=> CoA + O-Succinyl-L-homoserine (R01777, EC 2.3.1.46). Catalysed by homoserine O-acetyltransferase/O-succinyltransferase: BZG35_14625.
- O-Succinyl-L-homoserine <=> Succinate + L-Cystathionine. O-Succinyl-L-homoserine + L-Cysteine <=> L-Cystathionine + Succinate (R03260, EC 2.5.1.48). Catalysed by cystathionine gamma-synthase: BZG35_14630.
- Succinate <=> Succinyl-CoA. ATP + Succinate + CoA <=> ADP + Orthophosphate + Succinyl-CoA (R00405, EC 6.2.1.5). Catalysed by succinyl-CoA synthetase alpha subunit: BZG35_02705; succinyl-CoA synthetase beta subunit: BZG35_02685.
- Succinate <=> Fumarate. Quinone + Succinate <=> Hydroquinone + Fumarate (R02164, EC 1.3.5.1). Catalysed by succinate dehydrogenase flavoprotein subunit: BZG35_01770; succinate dehydrogenase iron-sulfur subunit: BZG35_01765; succinate dehydrogenase cytochrome b subunit: BZG35_01780; succinate dehydrogenase membrane anchor subunit: BZG35_01775.
- L-Threonine <=> Glycine. L-Threonine <=> Glycine + Acetaldehyde (R00751, EC 4.1.2.48). Catalysed by threonine aldolase: BZG35_08160.
- L-Threonine <=> 2-Oxobutanoate. L-Threonine <=> 2-Oxobutanoate + Ammonia (R00996, EC 4.3.1.19). Catalysed by threonine dehydratase: BZG35_03700, BZG35_15075, BZG35_15155.
- Chlorobactene <=> Hydroxychlorobactene. Chlorobactene + H2O <=> Hydroxychlorobactene (R07543, EC 4.2.1.131). Catalysed by carotenoid 1,2-hydratase: BZG35_15475.
- (3R,2'S)-Myxol 2'-alpha-L-fucoside <=> (3S,2'S)-4-Ketomyxol 2'-alpha-L-fucoside. (3R,2'S)-Myxol 2'-alpha-L-fucoside + 2 Reduced acceptor + 2 Oxygen <=> (3S,2'S)-4-Ketomyxol 2'-alpha-L-fucoside + 2 Acceptor + 3 H2O (R07557, EC 1.14.99.64). Catalysed by beta-carotene/zeaxanthin 4-ketolase: BZG35_08080.
- Links Echinenone and 3'-Hydroxyechinenone. Echinenone + 2 Reduced ferredoxin + H+ + Oxygen <=> 3'-Hydroxyechinenone + 2 Oxidized ferredoxin + H2O (R07561, EC 1.14.15.24). Catalysed by beta-carotene 3-hydroxylase: BZG35_08085.
- Links 3'-Hydroxyechinenone and Phoenicoxanthin. 3'-Hydroxyechinenone + 2 Reduced acceptor + 2 Oxygen <=> Phoenicoxanthin + 2 Acceptor + 3 H2O (R07566, EC 1.14.99.64). Catalysed by beta-carotene/zeaxanthin 4-ketolase: BZG35_08080.
- Links 3'-Hydroxyechinenone and Adonixanthin. 3'-Hydroxyechinenone + 2 Reduced ferredoxin + H+ + Oxygen <=> Adonixanthin + 2 Oxidized ferredoxin + H2O (R07569, EC 1.14.15.24). Catalysed by beta-carotene 3-hydroxylase: BZG35_08085.
- Adonixanthin <=> Astaxanthin. Adonixanthin + 2 Reduced acceptor + 2 Oxygen <=> Astaxanthin + 2 Acceptor + 3 H2O (R07573, EC 1.14.99.64). Catalysed by beta-carotene/zeaxanthin 4-ketolase: BZG35_08080.
- Echinenone <=> 3-Hydroxyechinenone. Echinenone + 2 Reduced ferredoxin + H+ + Oxygen <=> 3-Hydroxyechinenone + 2 Oxidized ferredoxin + H2O (R07562, EC 1.14.15.24). Catalysed by beta-carotene 3-hydroxylase: BZG35_08085.
- 3-Hydroxyechinenone <=> Phoenicoxanthin. 3-Hydroxyechinenone + 2 Reduced acceptor + 2 Oxygen <=> Phoenicoxanthin + 2 Acceptor + 3 H2O (R07567, EC 1.14.99.63). Catalysed by beta-carotene/zeaxanthin 4-ketolase: BZG35_08080.
- 3-Hydroxyechinenone <=> Adonixanthin. 3-Hydroxyechinenone + 2 Reduced ferredoxin + H+ + Oxygen <=> Adonixanthin + 2 Oxidized ferredoxin + H2O (R07570, EC 1.14.15.24). Catalysed by beta-carotene 3-hydroxylase: BZG35_08085.
- Zeaxanthin <=> Adonixanthin. Zeaxanthin + 2 Reduced acceptor + 2 Oxygen <=> Adonixanthin + 2 Acceptor + 3 H2O (R07571, EC 1.14.99.64). Catalysed by beta-carotene/zeaxanthin 4-ketolase: BZG35_08080.
- Links beta-Cryptoxanthin and 3'-Hydroxyechinenone. beta-Cryptoxanthin + 2 Reduced acceptor + 2 Oxygen <=> 3'-Hydroxyechinenone + 2 Acceptor + 3 H2O (R07564, EC 1.14.99.63). Catalysed by beta-carotene/zeaxanthin 4-ketolase: BZG35_08080.
- beta-Cryptoxanthin <=> 3-Hydroxyechinenone. beta-Cryptoxanthin + 2 Reduced acceptor + 2 Oxygen <=> 3-Hydroxyechinenone + 2 Acceptor + 3 H2O (R07565, EC 1.14.99.64). Catalysed by beta-carotene/zeaxanthin 4-ketolase: BZG35_08080.
- Penicillin <=> Penicilloic acid. Penicillin + H2O <=> Penicilloic acid (R06363, EC 3.5.2.6). Catalysed by beta-lactamase class A: BZG35_05990.
- Fe-coproporphyrin III <=> Coproporphyrin III. Fe-coproporphyrin III + 2 H+ <=> Coproporphyrin III + Fe2+ (R11329, EC 4.99.1.9). Catalysed by protoporphyrin/coproporphyrin ferrochelatase: BZG35_01440.
- Aminofructose 6-phosphate <=> Iminoerythrose 4-phosphate. Aminofructose 6-phosphate + D-Ribose 5-phosphate <=> Iminoerythrose 4-phosphate + Sedoheptulose 7-phosphate (R06590, EC 2.2.1.1). Catalysed by transketolase: BZG35_13910.
- AMP <=> ADP. ATP + AMP <=> 2 ADP (R00127, EC 2.7.4.3). Catalysed by adenylate kinase: BZG35_06900.
- IMP <=> 1-(5'-Phosphoribosyl)-5-formamido-4-imidazolecarboxamide. IMP + H2O <=> 1-(5'-Phosphoribosyl)-5-formamido-4-imidazolecarboxamide (R01127, EC 3.5.4.10). Catalysed by phosphoribosylaminoimidazolecarboxamide formyltransferase / IMP cyclohydrolase: BZG35_00455.
- IMP <=> Xanthosine 5'-phosphate. IMP + NAD+ + H2O <=> Xanthosine 5'-phosphate + NADH + H+ (R01130, EC 1.1.1.205). Catalysed by IMP dehydrogenase: BZG35_12390.
- Xanthosine 5'-phosphate <=> Xanthine. Xanthosine 5'-phosphate + Diphosphate <=> Xanthine + 5-Phospho-alpha-D-ribose 1-diphosphate (R02142, EC 2.4.2.8). Catalysed by hypoxanthine phosphoribosyltransferase: BZG35_03765.
- Xanthosine 5'-phosphate <=> Xanthosine. Xanthosine 5'-phosphate + H2O <=> Xanthosine + Orthophosphate (R02719, EC 3.1.3.5). Catalysed by 5'/3'-nucleotidase: BZG35_11865.
- L-Asparagine <=> L-Aspartate. L-Asparagine + H2O <=> L-Aspartate + Ammonia (R00485, EC 3.5.1.1). Catalysed by L-asparaginase / beta-aspartyl-peptidase: BZG35_01910, BZG35_17330.
- Sulfate <=> Adenylyl sulfate. ATP + Sulfate <=> Diphosphate + Adenylyl sulfate (R00529, EC 2.7.7.4). Catalysed by bifunctional enzyme CysN/CysC: BZG35_07175; sulfate adenylyltransferase subunit 2: BZG35_07180.
- L-Asparagine <=> L-Aspartate. ATP + L-Aspartate + L-Glutamine + H2O <=> AMP + Diphosphate + L-Asparagine + L-Glutamate (R00578, EC 6.3.5.4). Catalysed by asparagine synthase (glutamine-hydrolysing): BZG35_02185, BZG35_16935.
- Ethanol <=> Acetaldehyde. Ethanol + NADP+ <=> Acetaldehyde + NADPH + H+ (R00746, EC 1.1.1.2). Catalysed by alcohol dehydrogenase (NADP+): BZG35_00290, BZG35_04220.
- Ethanol <=> Acetaldehyde. Ethanol + NAD+ <=> Acetaldehyde + NADH + H+ (R00754, EC 1.1.1.1). Catalysed by S-(hydroxymethyl)glutathione dehydrogenase / alcohol dehydrogenase: BZG35_04925.
- 5-Phosphoribosylamine <=> 5-Phospho-alpha-D-ribose 1-diphosphate. 5-Phosphoribosylamine + Diphosphate + L-Glutamate <=> L-Glutamine + 5-Phospho-alpha-D-ribose 1-diphosphate + H2O (R01072, EC 2.4.2.14). Catalysed by amidophosphoribosyltransferase: BZG35_10855.
- L-Leucine <=> 4-Methyl-2-oxopentanoate. L-Leucine + 2-Oxoglutarate <=> 4-Methyl-2-oxopentanoate + L-Glutamate (R01090, EC 2.6.1.42). Catalysed by branched-chain amino acid aminotransferase: BZG35_05905.
- Butanoyl-CoA <=> Crotonoyl-CoA. Butanoyl-CoA + FAD <=> FADH2 + Crotonoyl-CoA (R01175, EC 1.3.8.7). Catalysed by acyl-CoA dehydrogenase: BZG35_11065.
- alpha-D-Glucose <=> beta-D-Glucose (R01602, EC 5.1.3.3). Catalysed by aldose 1-epimerase: BZG35_05220, BZG35_07255, BZG35_12350.
- beta-D-Glucose <=> beta-D-Glucose 6-phosphate. ATP + beta-D-Glucose <=> ADP + beta-D-Glucose 6-phosphate (R01600, EC 2.7.1.2). Catalysed by glucokinase: BZG35_14750.
- Apo-[acyl-carrier protein] <=> Acyl-carrier protein. CoA + Apo-[acyl-carrier protein] <=> Adenosine 3',5'-bisphosphate + Acyl-carrier protein (R01625, EC 2.7.8.7). Catalysed by holo-[acyl-carrier protein] synthase: BZG35_09980.
- alpha-D-Glucose <=> alpha-D-Glucose 6-phosphate. ATP + alpha-D-Glucose <=> ADP + alpha-D-Glucose 6-phosphate (R01786, EC 2.7.1.2). Catalysed by glucokinase: BZG35_14750.
- (S)-3-Hydroxybutanoyl-CoA <=> Acetoacetyl-CoA. (S)-3-Hydroxybutanoyl-CoA + NAD+ <=> Acetoacetyl-CoA + NADH + H+ (R01975, EC 1.1.1.35). Catalysed by 3-hydroxyacyl-CoA dehydrogenase / enoyl-CoA hydratase / 3-hydroxybutyryl-CoA epimerase: BZG35_03065.
- N-Acetylornithine <=> N-Acetyl-L-glutamate 5-semialdehyde. N-Acetylornithine + 2-Oxoglutarate <=> N-Acetyl-L-glutamate 5-semialdehyde + L-Glutamate (R02283, EC 2.6.1.11). Catalysed by acetylornithine/N-succinyldiaminopimelate aminotransferase: BZG35_17465.
- Prunasin <=> Mandelonitrile. Prunasin + H2O <=> Mandelonitrile + D-Glucose (R02558, EC 3.2.1.21). Catalysed by beta-glucosidase: BZG35_05205, BZG35_07225, BZG35_07315, BZG35_09825, BZG35_15620.
- Prunasin <=> Amygdalin. Prunasin + D-Glucose <=> Amygdalin + H2O (R02985, EC 3.2.1.21). Catalysed by beta-glucosidase: BZG35_05205, BZG35_07225, BZG35_07315, BZG35_09825, BZG35_15620.
- (S)-3-Hydroxybutanoyl-CoA <=> Crotonoyl-CoA. (S)-3-Hydroxybutanoyl-CoA <=> Crotonoyl-CoA + H2O (R03026, EC 4.2.1.17). Catalysed by 3-hydroxyacyl-CoA dehydrogenase / enoyl-CoA hydratase / 3-hydroxybutyryl-CoA epimerase: BZG35_03065.
- (S)-2-Methylbutanoyl-CoA <=> 2-Methylbut-2-enoyl-CoA. (S)-2-Methylbutanoyl-CoA + Acceptor <=> 2-Methylbut-2-enoyl-CoA + Reduced acceptor (R03172, EC 1.3.8.7). Catalysed by acyl-CoA dehydrogenase: BZG35_11065.
- Links (S)-2-Methylbutanoyl-CoA and CoA. (S)-2-Methylbutanoyl-CoA + Enzyme N6-(dihydrolipoyl)lysine <=> CoA + [Dihydrolipoyllysine-residue (2-methylpropanoyl)transferase] S-(2-methylbutanoyl)dihydrolipoyllysine (R03174, EC 2.3.1.168). Catalysed by 2-oxoisovalerate dehydrogenase E2 component (dihydrolipoyl transacylase): BZG35_17490.
- 5-Phosphoribosylamine <=> 5'-Phosphoribosylglycinamide. ATP + 5-Phosphoribosylamine + Glycine <=> ADP + Orthophosphate + 5'-Phosphoribosylglycinamide (R04144, EC 6.3.4.13). Catalysed by phosphoribosylamine---glycine ligase: BZG35_09245.
- 5'-Phosphoribosylglycinamide <=> 5'-Phosphoribosyl-N-formylglycinamide. 10-Formyltetrahydrofolate + 5'-Phosphoribosylglycinamide <=> Tetrahydrofolate + 5'-Phosphoribosyl-N-formylglycinamide (R04325, EC 2.1.2.2). Catalysed by phosphoribosylglycinamide formyltransferase 1: BZG35_08785.
- 5'-Phosphoribosyl-N-formylglycinamide <=> 2-(Formamido)-N1-(5'-phosphoribosyl)acetamidine. ATP + 5'-Phosphoribosyl-N-formylglycinamide + L-Glutamine + H2O <=> ADP + Orthophosphate + 2-(Formamido)-N1-(5'-phosphoribosyl)acetamidine + L-Glutamate (R04463, EC 6.3.5.3). Catalysed by phosphoribosylformylglycinamidine synthase subunit PurS: BZG35_13810; phosphoribosylformylglycinamidine synthase subunit PurQ / glutaminase: BZG35_13845; phosphoribosylformylglycinamidine synthase subunit PurL: BZG35_13865.
- 2-(Formamido)-N1-(5'-phosphoribosyl)acetamidine <=> Aminoimidazole ribotide. ATP + 2-(Formamido)-N1-(5'-phosphoribosyl)acetamidine <=> ADP + Orthophosphate + Aminoimidazole ribotide (R04208, EC 6.3.3.1). Catalysed by phosphoribosylformylglycinamidine cyclo-ligase: BZG35_08790.
- Aminoimidazole ribotide <=> 5-Carboxyamino-1-(5-phospho-D-ribosyl)imidazole. ATP + Aminoimidazole ribotide + HCO3- <=> ADP + Orthophosphate + 5-Carboxyamino-1-(5-phospho-D-ribosyl)imidazole (R07404, EC 6.3.4.18). Catalysed by 5-(carboxyamino)imidazole ribonucleotide synthase: BZG35_13360.
- 5-Carboxyamino-1-(5-phospho-D-ribosyl)imidazole <=> 1-(5-Phospho-D-ribosyl)-5-amino-4-imidazolecarboxylate (R07405, EC 5.4.99.18). Catalysed by 5-(carboxyamino)imidazole ribonucleotide mutase: BZG35_13365.
- 1-(5-Phospho-D-ribosyl)-5-amino-4-imidazolecarboxylate <=> 1-(5'-Phosphoribosyl)-5-amino-4-(N-succinocarboxamide)-imidazole. ATP + 1-(5-Phospho-D-ribosyl)-5-amino-4-imidazolecarboxylate + L-Aspartate <=> ADP + Orthophosphate + 1-(5'-Phosphoribosyl)-5-amino-4-(N-succinocarboxamide)-imidazole (R04591, EC 6.3.2.6). Catalysed by phosphoribosylaminoimidazole-succinocarboxamide synthase: BZG35_13795.
- 1-(5'-Phosphoribosyl)-5-amino-4-(N-succinocarboxamide)-imidazole <=> 1-(5'-Phosphoribosyl)-5-amino-4-imidazolecarboxamide. 1-(5'-Phosphoribosyl)-5-amino-4-(N-succinocarboxamide)-imidazole <=> Fumarate + 1-(5'-Phosphoribosyl)-5-amino-4-imidazolecarboxamide (R04559, EC 4.3.2.2). Catalysed by adenylosuccinate lyase: BZG35_13775.
- 1-(5'-Phosphoribosyl)-5-amino-4-imidazolecarboxamide <=> 1-(5'-Phosphoribosyl)-5-formamido-4-imidazolecarboxamide. 10-Formyltetrahydrofolate + 1-(5'-Phosphoribosyl)-5-amino-4-imidazolecarboxamide <=> Tetrahydrofolate + 1-(5'-Phosphoribosyl)-5-formamido-4-imidazolecarboxamide (R04560, EC 2.1.2.3). Catalysed by phosphoribosylaminoimidazolecarboxamide formyltransferase / IMP cyclohydrolase: BZG35_00455.
- (2S,3S)-3-Hydroxy-2-methylbutanoyl-CoA <=> 2-Methylacetoacetyl-CoA. (2S,3S)-3-Hydroxy-2-methylbutanoyl-CoA + NAD+ <=> 2-Methylacetoacetyl-CoA + NADH + H+ (R04203, EC 1.1.1.35). Catalysed by 3-hydroxyacyl-CoA dehydrogenase / enoyl-CoA hydratase / 3-hydroxybutyryl-CoA epimerase: BZG35_03065.
- (2S,3S)-3-Hydroxy-2-methylbutanoyl-CoA <=> 2-Methylbut-2-enoyl-CoA. (2S,3S)-3-Hydroxy-2-methylbutanoyl-CoA <=> 2-Methylbut-2-enoyl-CoA + H2O (R04204, EC 4.2.1.17). Catalysed by 3-hydroxyacyl-CoA dehydrogenase / enoyl-CoA hydratase / 3-hydroxybutyryl-CoA epimerase: BZG35_03065.
- 2-Octaprenyl-6-methoxy-1,4-benzoquinone <=> 2-Octaprenyl-3-methyl-6-methoxy-1,4-benzoquinone. 2-Octaprenyl-6-methoxy-1,4-benzoquinone + S-Adenosyl-L-methionine <=> 2-Octaprenyl-3-methyl-6-methoxy-1,4-benzoquinone + S-Adenosyl-L-homocysteine (R04990). Catalysed by demethylmenaquinone methyltransferase / 2-methoxy-6-polyprenyl-1,4-benzoquinol methylase: BZG35_03605.
- 2-Octaprenyl-3-methyl-5-hydroxy-6-methoxy-1,4-benzoquinone <=> Ubiquinone-8. 2-Octaprenyl-3-methyl-5-hydroxy-6-methoxy-1,4-benzoquinone + S-Adenosyl-L-methionine <=> Ubiquinone-8 + S-Adenosyl-L-homocysteine (R05614, EC 2.1.1.64). Catalysed by 2-polyprenyl-6-hydroxyphenyl methylase / 3-demethylubiquinone-9 3-methyltransferase: BZG35_00610.
- Chlorophyllide <=> Protochlorophyllide. Chlorophyllide + Oxidized ferredoxin + 2 ADP + 2 Orthophosphate <=> Protochlorophyllide + Reduced ferredoxin + 2 ATP + 2 H2O (R06282, EC 1.3.7.7). Catalysed by light-independent protochlorophyllide reductase subunit L: BZG35_15555; light-independent protochlorophyllide reductase subunit N: BZG35_15540; light-independent protochlorophyllide reductase subunit B: BZG35_15545.
- Chlorophyllide <=> Chlorophyll a. Chlorophyllide + Phytyl diphosphate <=> Chlorophyll a + Diphosphate (R06284, EC 2.5.1.62). Catalysed by chlorophyll/bacteriochlorophyll a synthase: BZG35_15520.
- Chlorophyllide b <=> Chlorophyll b. Chlorophyllide b + Phytyl diphosphate <=> Chlorophyll b + Diphosphate (R09067, EC 2.5.1.62). Catalysed by chlorophyll/bacteriochlorophyll a synthase: BZG35_15520.
- Chlorophyllide <=> 3-Vinylbacteriochlorophyllide a. Chlorophyllide + 2 Reduced ferredoxin + ATP + H2O + 2 H+ <=> 3-Vinylbacteriochlorophyllide a + 2 Oxidized ferredoxin + ADP + Orthophosphate (R09053, EC 1.3.7.15). Catalysed by 3,8-divinyl chlorophyllide a/chlorophyllide a reductase subunit X: BZG35_15455; 3,8-divinyl chlorophyllide a/chlorophyllide a reductase subunit Y: BZG35_15450; 3,8-divinyl chlorophyllide a/chlorophyllide a reductase subunit Z: BZG35_15445.
- 3-Vinylbacteriochlorophyllide a <=> 3-Hydroxyethylbacteriochlorophyllide a. 3-Vinylbacteriochlorophyllide a + H2O <=> 3-Hydroxyethylbacteriochlorophyllide a (R09054, EC 4.2.1.165). Catalysed by 3-vinyl bacteriochlorophyllide hydratase: BZG35_15535.
- 3-Hydroxyethylbacteriochlorophyllide a <=> Bacteriochlorophyllide a. 3-Hydroxyethylbacteriochlorophyllide a + NAD+ <=> Bacteriochlorophyllide a + NADH + H+ (R09055, EC 1.1.1.396). Catalysed by bacteriochlorophyllide a dehydrogenase: BZG35_15460.
- Bacteriochlorophyllide a <=> Geranylgeranyl bacteriochlorophyllide a. Geranylgeranyl diphosphate + Bacteriochlorophyllide a <=> Geranylgeranyl bacteriochlorophyllide a + Diphosphate (R11514, EC 2.5.1.133). Catalysed by chlorophyll/bacteriochlorophyll a synthase: BZG35_15520.
- Chlorophyllide <=> 3-Hydroxyethylchlorophyllide a. Chlorophyllide + H2O <=> 3-Hydroxyethylchlorophyllide a (R09059, EC 4.2.1.165). Catalysed by 3-vinyl bacteriochlorophyllide hydratase: BZG35_15535.
- 3-Hydroxyethylchlorophyllide a <=> 3-Hydroxyethylbacteriochlorophyllide a. 3-Hydroxyethylchlorophyllide a + 2 Reduced ferredoxin + ATP + H2O + 2 H+ <=> 3-Hydroxyethylbacteriochlorophyllide a + 2 Oxidized ferredoxin + ADP + Orthophosphate (R09060, EC 1.3.7.15). Catalysed by 3,8-divinyl chlorophyllide a/chlorophyllide a reductase subunit X: BZG35_15455; 3,8-divinyl chlorophyllide a/chlorophyllide a reductase subunit Y: BZG35_15450; 3,8-divinyl chlorophyllide a/chlorophyllide a reductase subunit Z: BZG35_15445.
- Lathosterol <=> 7-Dehydrocholesterol. Lathosterol + 2 Ferrocytochrome b5 + Oxygen + 2 H+ <=> 7-Dehydrocholesterol + 2 Ferricytochrome b5 + 2 H2O (R07215, EC 1.14.19.20). Catalysed by Delta7-sterol 5-desaturase: BZG35_11195.
- Bacteriochlorophyll a <=> Geranylgeranyl bacteriochlorophyllide a. Bacteriochlorophyll a + 3 NADP+ <=> Geranylgeranyl bacteriochlorophyllide a + 3 NADPH + 3 H+ (R11226, EC 1.3.1.111). Catalysed by geranylgeranyl diphosphate/geranylgeranyl-bacteriochlorophyllide a reductase: BZG35_15510.
- UDP-glucose <=> D-Glucose 1-phosphate. UTP + D-Glucose 1-phosphate <=> Diphosphate + UDP-glucose (R00289, EC 2.7.7.9). Catalysed by UTP--glucose-1-phosphate uridylyltransferase: BZG35_02625.
- D-Fructose <=> D-Fructose 6-phosphate. ATP + D-Fructose <=> ADP + D-Fructose 6-phosphate (R00760, EC 2.7.1.4). Catalysed by fructokinase: BZG35_05155.
- Sucrose <=> D-Fructose. Sucrose + H2O <=> D-Fructose + D-Glucose (R00801, EC 3.2.1.20). Catalysed by alpha-glucosidase: BZG35_05490, BZG35_05500.
- UDP-glucose <=> alpha,alpha'-Trehalose 6-phosphate. UDP-glucose + alpha-D-Glucose 6-phosphate <=> UDP + alpha,alpha'-Trehalose 6-phosphate (R02737, EC 2.4.1.15). Catalysed by trehalose 6-phosphate synthase: BZG35_16150.
- alpha,alpha'-Trehalose 6-phosphate <=> alpha,alpha-Trehalose. alpha,alpha'-Trehalose 6-phosphate + H2O <=> alpha,alpha-Trehalose + Orthophosphate (R02778, EC 3.1.3.12). Catalysed by trehalose 6-phosphate phosphatase: BZG35_16160.
- Links UDP-glucose and UDP-6-sulfoquinovose. UDP-glucose + Sulfite <=> UDP-6-sulfoquinovose + H2O (R05775, EC 3.13.1.1). Catalysed by UDP-sulfoquinovose synthase: BZG35_02620.
- (S)-3-Methyl-2-oxopentanoic acid + Enzyme N6-(lipoyl)lysine <=> [Dihydrolipoyllysine-residue (2-methylpropanoyl)transferase] S-(2-methylbutanoyl)dihydrolipoyllysine + CO2 (R04225, EC 1.2.4.4). Catalysed by 2-oxoisovalerate dehydrogenase E1 component subunit alpha: BZG35_17500; 2-oxoisovalerate dehydrogenase E1 component subunit beta: BZG35_17495.
- Prephytoene diphosphate <=> all-trans-Phytoene + Diphosphate (R07270, EC 2.5.1.32). Catalysed by 15-cis-phytoene synthase: BZG35_08075, BZG35_11830.
- Episterol + 2 Ferrocytochrome b5 + Oxygen + 2 H+ <=> 5,7,24(28)-Ergostatrienol + 2 Ferricytochrome b5 + 2 H2O (R07505). Catalysed by Delta7-sterol 5-desaturase: BZG35_11195.
- Enzyme N6-(dihydrolipoyl)lysine + NAD+ <=> Enzyme N6-(lipoyl)lysine + NADH + H+ (R07618, EC 1.8.1.4). Catalysed by dihydrolipoyl dehydrogenase: BZG35_02435, BZG35_09885, BZG35_17475.

Other genes on the map:
- BZG35_06205: pyruvate, phosphate dikinase [K01006; EC 2.7.9.1]
- BZG35_10365: phosphate acyltransferase [K03621; EC 2.3.1.274]
- BZG35_16105: N-carbamoylputrescine amidase [K12251; EC 3.5.1.53]

Modules complete in this genome:
- Valine/isoleucine biosynthesis, pyruvate => valine / 2-oxobutanoate => isoleucine (M00019)
- Cysteine biosynthesis, serine => cysteine (M00021)
- Shikimate pathway, phosphoenolpyruvate + erythrose-4P => chorismate (M00022)
- Tryptophan biosynthesis, chorismate => tryptophan (M00023)
- C10-C20 isoprenoid biosynthesis, bacteria (M00364)
- Histidine biosynthesis, PRPP => histidine (M00026)
- Glyoxylate cycle (M00012)
- Pantothenate biosynthesis, valine/L-aspartate => pantothenate (M00119)
- Threonine biosynthesis, aspartate => homoserine => threonine (M00018)
- C5 isoprenoid biosynthesis, non-mevalonate pathway (M00096)
- Lycopene biosynthesis, geranylgeranyl-PP => lycopene (M00097)
- Leucine biosynthesis, 2-oxoisovalerate => 2-oxoisocaproate (M00432)
- dTDP-L-Rha biosynthesis, Glc-1P => dTDP-L-Rha (M00793)
- Spirilloxanthin biosynthesis, bacteria, lycopene => spirilloxanthin (M01039)
- Astaxanthin biosynthesis, beta-carotene => astaxanthin (M01044)
- Zeaxanthin biosynthesis, lycopene => beta-carotene => zeaxanthin (M01045)
